One subsystem of K_pneumonieae_rBioNet (opencobra/cobratoolbox), a genome-scale metabolic model of Klebsiella pneumoniae subsp. pneumoniae MGH 78578: 6 reactions and 7 genes.

1. inositol 2-dehydrogenase, EC 1.1.1.18
   NAD+ + myo-Inositol => H+ + NADH + 2-Inosose  (cytosol)
   Genes: KPN_00507 or KPN_04675

2. 2-Inosose dehydratase, EC 4.2.1.44
   2-Inosose => H2O + D-2,3-Diketo 4-deoxy-epi-inositol  (cytosol)
   Genes: KPN_04677

3. D-2,3-Diketo 4-deoxy-epi-inositol dehydratase, EC 3.7.1
   H2O + D-2,3-Diketo 4-deoxy-epi-inositol => H+ + 2-Deoxy-5-keto-D-gluconic acid  (cytosol)
   Genes: KPN_04671 and KPN_04674

4. 2-Deoxy-5-Keto-D-gluconate kinase, EC 2.7.1.92
   ATP(4-) + 2-Deoxy-5-keto-D-gluconic acid => H+ + ADP + 2-Deoxy-5-keto-D-gluconic acid 6-phosphate  (cytosol)
   Genes: KPN_04673

5. 2-Deoxy-5-keto-D-gluconate 6-phosphate aldolase, EC 4.1.2.29
   2-Deoxy-5-keto-D-gluconic acid 6-phosphate => Dihydroxyacetone phosphate + 3-oxopropanoate  (cytosol)

6. methylmalonate-semialdehyde dehydrogenase (malonic semialdehyde), EC 1.2.1, 1.2.1.18, 1.2.1.27
   NAD+ + CoA + 3-oxopropanoate => NADH + CO2 + Acetyl-CoA  (cytosol)
   Genes: KPN_04670

Genes: KPN_04677, KPN_04673, KPN_04671, KPN_04674, KPN_00507, KPN_04675, KPN_04670

Subsystem: Inositol Metabolism